Cardiolipin Biosynthesis CL(10:0/i-15:0/i-22:0/i-22:0) (PW183346)

Organism: Homo sapiens
Category: Metabolic

Summary:
Cardiolipin (CL) is an important component of the inner mitochondrial membrane where it constitutes about 20% of the total lipid composition. It is essential for the optimal function of numerous enzymes that are involved in mitochondrial energy metabolism (Wikipedia). Cardiolipin biosynthesis occurs mainly in the mitochondria, but there also exists an alternative synthesis route for CDP-diacylglycerol that takes place in the endoplasmic reticulum. This second route may supplement this pathway. All membrane-localized enzymes are coloured dark green in the image. First, dihydroxyacetone phosphate (or glycerone phosphate) from glycolysis is used by the cytosolic enzyme glycerol-3-phosphate dehydrogenase [NAD(+)] to synthesize sn-glycerol 3-phosphate. Second, the mitochondrial outer membrane enzyme glycerol-3-phosphate acyltransferase esterifies an acyl-group to the sn-1 position of sn-glycerol 3-phosphate to form 1-acyl-sn-glycerol 3-phosphate (lysophosphatidic acid or LPA). Third, the enzyme 1-acyl-sn-glycerol-3-phosphate acyltransferase converts LPA into phosphatidic acid (PA or 1,2-diacyl-sn-glycerol 3-phosphate) by esterifying an acyl-group to the sn-2 position of the glycerol backbone. PA is then transferred to the inner mitochondrial membrane to continue cardiolipin synthesis. Fourth, magnesium-dependent phosphatidate cytidylyltransferase catalyzes the conversion of PA into CDP-diacylglycerol. Fifth, CDP-diacylglycerol--glycerol-3-phosphate 3-phosphatidyltransferase synthesizes phosphatidylglycerophosphate (PGP). Sixth, phosphatidylglycerophosphatase and protein-tyrosine phosphatase dephosphorylates PGP to form phosphatidylglycerol (PG). Last, cardiolipin synthase catalyzes the synthesis of cardiolipin by transferring a phosphatidyl group from a second CDP-diacylglycerol to PG. It requires a divalent metal cation cofactor.

Reactions among these elements:
1. Dihydroxyacetone phosphate + NADH => Glycerol 3-phosphate + NAD; catalyst: Glycerol-3-phosphate dehydrogenase [NAD(+)], cytoplasmic (GPD1)
2. Decanoyl-CoA + Glycerol 3-phosphate => Coenzyme A + LysoPA(10:0/0:0); catalyst: Glycerol-3-phosphate acyltransferase (GPAM), glycerol-3-phosphate acyltransferase
3. LysoPA(10:0/0:0) + Isopentadecanoyl-CoA => Coenzyme A + PA(10:0/i-15:0); catalyst: 1-Acyl-sn-glycerol-3-phosphate acyltransferase epsilon

Proteins:
Glycerol-3-phosphate dehydrogenase [NAD(+)], cytoplasmic (GPD1, P21695); 1-Acyl-sn-glycerol-3-phosphate acyltransferase epsilon (AGPAT5, Q9NUQ2); Phosphatidate cytidylyltransferase 2 (CDS2, O95674); CDP-diacylglycerol--glycerol-3-phosphate 3-phosphatidyltransferase, mitochondrial (PGS1, Q32NB8); Phosphatidylglycerophosphatase and protein-tyrosine phosphatase 1 (PTPMT1, Q8WUK0); Cardiolipin synthase (CRLS1, Q9UJA2); Glycerol-3-phosphate acyltransferase

Genes in the diagram:
GPAM

Metabolites:
CDP-DG(i-22:0/i-22:0); Coenzyme A; Cytidine monophosphate; Cytidine triphosphate; Decanoyl-CoA; Dihydroxyacetone phosphate; Glycerol 3-phosphate; Hydrogen Ion; Isopentadecanoyl-CoA; LysoPA(10:0/0:0); NAD; NADH; PA(10:0/i-15:0); PG(16:0/16:0); Phosphate; Pyrophosphate; Water

References:
PMID 16678169, PMID 21173190, PMID 22409430, PMID 16460752